One subsystem of 1262792.0 (lanl/friendlyNets), a genome-scale metabolic model of Clostridium sp. CAG:299: 60 reactions and 42 genes.
The model file names no subsystems; reactions are grouped by the subsystem or pathway that their identifiers have in BiGG, VMH, KEGG or MetaCyc, so a group may be only a fragment of its pathway.

reaction | equation | compartment | EC | gene rule | PMID
XTP pyrophosphohydrolase | XTP + H2O => XMP + PPi + 2 H+ | cytosol | 3.6.1.-, 3.6.1.19, 3.6.1.66 | CDD37859.1 | -
Xanthosine-5'-phosphate:L-glutamine amido-ligase (AMP-forming) | H2O + ATP + L-Glutamine + XMP => PPi + AMP + L-Glutamate + 3 H+ + GMP | cytosol | 6.3.5.2 | CDD38966.1 or CDD38966.1 | -
Guanosine 5'-monophosphate phosphohydrolase | GMP + H2O => Guanosine + Phosphate | cytosol | 3.1.3.5 | CDD37904.1 | -
guanosine:phosphate alpha-D-ribosyltransferase | Phosphate + Guanosine <=> Guanine + Ribose 1-phosphate | cytosol | 2.4.2.1, 2.4.2.15 | CDD39416.1 | -
GMP:diphosphate 5-phospho-alpha-D-ribosyltransferase | PRPP + Guanine => PPi + H+ + GMP | cytosol | 2.4.2.22, 2.4.2.7, 2.4.2.8 | CDD43704.1 | -
ATP:GMP phosphotransferase | ATP + H+ + GMP <=> ADP + GDP | cytosol | 2.7.4.8 | CDD45262.1 or CDD45660.1 | -
Deoxyguanosine:orthophosphate ribosyltransferase | Phosphate + Deoxyguanosine <=> Guanine + deoxyribose-1-phosphate | cytosol | 2.4.2.1, 2.4.2.4 | CDD39416.1 | -
Guanosine ribohydrolase | H2O + Guanosine <=> D-Ribose + Guanine | cytosol | 3.2.2.1, 3.2.2.8 | CDD43193.1 | -
Adenosine ribohydrolase | Adenosine + H2O <=> D-Ribose + Adenine | cytosol | 3.2.2.1, 3.2.2.7, 3.2.2.8 | CDD42433.1 | -
Xanthosine ribohydrolase | Xanthosine + H2O <=> XAN + D-Ribose | cytosol | 3.2.2.1, 3.2.2.8 | CDD43193.1 | -
Inosine ribohydrolase | H2O + Inosine <=> D-Ribose + HYXN | cytosol | 3.2.2.1, 3.2.2.2, 3.2.2.8 | CDD43193.1 or CDD42433.1 | -
IMP:diphosphate phospho-D-ribosyltransferase | PRPP + HYXN => PPi + H+ + IMP | cytosol | 2.4.2.8 | CDD43704.1 | -
IMP:L-aspartate ligase (GDP-forming) | GTP + L-Aspartate + IMP => Phosphate + GDP + 2 H+ + Adenylosuccinate | cytosol | 6.3.4.4 | CDD40818.1 | -
N6-(1,2-dicarboxyethyl)AMP AMP-lyase (fumarate-forming) | Adenylosuccinate <=> AMP + Fumarate | cytosol | 4.3.2.2 | CDD40815.1 or CDD40815.1 | -
1-(5'-Phosphoribosyl)-5-amino-4-(N-succinocarboxamide)-imidazole AMP-lyase | SAICAR <=> H+ + Fumarate + AICAR | cytosol | 4.3.2.2 | CDD40815.1 | -
1-(5'-Phosphoribosyl)-5-amino-4-imidazolecarboxamide:pyrophosphate phosphoribosyltransferase | AICAR + PPi + H+ <=> 5-Amino-4-imidazolecarboxyamide + PRPP | cytosol | 2.4.2.7 | CDD44139.1 | -
AMP:diphosphate phospho-D-ribosyltransferase | PRPP + Adenine => PPi + AMP + H+ | cytosol | 2.4.2.7, 2.4.2.8 | CDD44139.1 | -
5-phosphoribosylamine:diphosphate phospho-alpha-D-ribosyltransferase (glutamate-amidating) | H2O + L-Glutamine + PRPP => 5-Phosphoribosylamine + PPi + L-Glutamate + H+ | cytosol | 2.4.2.14 | CDD44044.1 or CDD38707.1 | -
XMP:pyrophosphate phosphoribosyltransferase | PRPP + XAN => PPi + H+ + XMP | cytosol | 2.4.2.22, 2.4.2.8 | CDD43759.1 | -
Xanthosine 5'-phosphate phosphohydrolase | H2O + XMP => Phosphate + Xanthosine | cytosol | 3.1.3.5 | CDD37904.1 | -
Xanthosine:orthophosphate ribosyltransferase | Phosphate + Xanthosine <=> XAN + Ribose 1-phosphate | cytosol | 2.4.2.-, 2.4.2.1 | CDD39416.1 | -
inosine:phosphate alpha-D-ribosyltransferase | Phosphate + Inosine <=> Ribose 1-phosphate + HYXN | cytosol | 2.4.2.1, 2.4.2.15 | CDD39416.1 | -
Deoxyinosine:orthophosphate ribosyltransferase | Deoxyinosine + Phosphate <=> HYXN + deoxyribose-1-phosphate | cytosol | 2.4.2.1, 2.4.2.4 | CDD39416.1 | -
Deoxyadenosine:orthophosphate ribosyltransferase | Deoxyadenosine + Phosphate <=> Adenine + deoxyribose-1-phosphate | cytosol | 2.4.2.1 | CDD39416.1 | -
Adenine aminohydrolase | H2O + H+ + Adenine => NH3 + HYXN | cytosol | 3.5.4.2 | CDD39439.1 or CDD44027.1 or CDD39438.1 | -
Adenosine:phosphate alpha-D-ribosyltransferase | Phosphate + Adenosine <=> Adenine + Ribose 1-phosphate | cytosol | 2.4.2.1 | CDD39416.1 | -
IMP:NAD+ oxidoreductase | H2O + NAD + IMP <=> NADH + H+ + XMP | cytosol | 1.1.1.205 | CDD44178.1 | -
10-Formyltetrahydrofolate:5'-phosphoribosyl-5-amino-4-imidazolecarboxamide formyltransferase | 10-Formyltetrahydrofolate + AICAR <=> Tetrahydrofolate + FAICAR | cytosol | 2.1.2.3 | CDD39451.1 | -
10-Formyltetrahydrofolate:5'-phosphoribosylglycinamide formyltransferase | 10-Formyltetrahydrofolate + GAR <=> H+ + Tetrahydrofolate + N-Formyl-GAR | cytosol | 2.1.2.2 | CDD41925.1 | -
5'-Phosphoribosylformylglycinamide:L-glutamine amido-ligase (ADP-forming) | H2O + ATP + L-Glutamine + N-Formyl-GAR => ADP + Phosphate + L-Glutamate + H+ + 5'-Phosphoribosylformylglycinamidine | cytosol | 6.3.5.3 | (CDD37978.1 or CDD37979.1) and (CDD37978.1 or CDD37979.1) | -
2-(Formamido)-N1-(5-phosphoribosyl)acetamidine cyclo-ligase (ADP-forming) | 5'-Phosphoribosylformylglycinamidine + ATP => AIR + ADP + Phosphate + H+ | cytosol | 6.3.3.1 | CDD41924.1 | -
IMP 1,2-hydrolase (decyclizing) | H2O + IMP <=> FAICAR | cytosol | 2.1.2.3, 3.5.4.10 | CDD39450.1 | -
Inosine 5'-monophosphate phosphohydrolase | H2O + IMP => Phosphate + Inosine | cytosol | 3.1.3.5, 3.1.3.99 | CDD37904.1 | -
guanosine-3',5'-bis(diphosphate) 3'-diphosphohydrolase | Guanosine 3',5'-bis(diphosphate) + H2O => GDP + PPi | cytosol | 3.1.7.2 | CDD44160.1 | -
Inosine 5'-triphosphate pyrophosphohydrolase | ITP + H2O => PPi + 2 H+ + IMP | cytosol | 3.6.1.-, 3.6.1.19, 3.6.1.8 | CDD37859.1 | -
ATP:AMP phosphotransferase | ATP + AMP + H+ <=> 2 ADP | cytosol | 2.7.4.3 | CDD44086.1 | -
2'-Deoxyguanosine 5'-triphosphate:oxydized-thioredoxin 2'-oxidoreductase | GTP + trdrd => H2O + dGTP + trdox | cytosol | 1.17.4.2 | CDD38406.1 | -
dGTP:pyruvate 2-O-phosphotransferase | dGTP + Pyruvate <=> dGDP + Phosphoenolpyruvate + H+ | cytosol | 2.7.1.40 | CDD40752.1 | -
dATP:pyruvate 2-O-phosphotransferase | Pyruvate + dATP <=> Phosphoenolpyruvate + H+ + dADP | cytosol | 2.7.1.40 | CDD40752.1 | -
ATP:dAMP phosphotransferase | dAMP + ATP + H+ <=> ADP + dADP | cytosol | 2.7.4.11, 2.7.4.3 | CDD44086.1 | -
ATP:(d)GMP phosphotransferase | ATP + H+ + dGMP <=> ADP + dGDP | cytosol | 2.7.4.12, 2.7.4.8 | CDD45660.1 | -
2'-Deoxyguanosine 5'-triphosphate diphosphohydrolase | H2O + dGTP => PPi + 2 H+ + dGMP | cytosol | 3.6.1.-, 3.6.1.19 | CDD40905.1 | -
2'-Deoxyguanosine 5'-monophosphate phosphohydrolase | dGMP + H2O => Deoxyguanosine + Phosphate | cytosol | 3.1.3.5 | CDD37904.1 | -
P1,P4-bis(5'-adenosyl)-tetraphosphate adenylohydrolase | AppppA + H2O <=> ATP + AMP + H+ | cytosol | 3.6.1.17, 3.6.1.61 | CDD40458.1 | -
5-carboxyamino-1-(5-phospho-D-ribosyl)imidazole carboxymutase | 5-phosphoribosyl-5-carboxyaminoimidazole <=> 5'-Phosphoribosyl-4-carboxy-5-aminoimidazole | cytosol | 5.4.99.18 | CDD41923.1 | -
1-(5-Phosphoribosyl)-5-amino-4-carboxyimidazole:L-aspartate ligase (ADP-forming) | 5'-Phosphoribosyl-4-carboxy-5-aminoimidazole + ATP + L-Aspartate => SAICAR + ADP + Phosphate + H+ | cytosol | 6.3.2.6 | CDD44910.1 | -
ADPribose ribophosphohydrolase | ADPribose + H2O => AMP + 2 H+ + ribose-5-phosphate | cytosol | 3.6.1.-, 3.6.1.13, 3.6.1.21 | CDD38690.1 | -
GTP:pyruvate 2-O-phosphotransferase | Pyruvate + GTP => GDP + Phosphoenolpyruvate + H+ | cytosol | 2.7.1.40 | CDD40752.1 | -
ATP:GTP 3'-diphosphotransferase | ATP + GTP => Guanosine 5'-triphosphate,3'-diphosphate + AMP + 2 H+ | cytosol | 2.7.6.5 | CDD41888.1 or CDD43755.1 or CDD38106.1 or CDD44160.1 | -
GTP phosphohydrolase (vesicle-releasing) | H2O + GTP => Phosphate + GDP + H+ | cytosol | 3.6.1.15, 3.6.1.5, 3.6.5.1 | CDD40364.1 | -
2'-Deoxyadenosine 5'-monophosphate phosphohydrolase | H2O + dAMP => Phosphate + Deoxyadenosine | cytosol | 3.1.3.5 | CDD37904.1 | -
Deoxyadenosine aminohydrolase | H2O + H+ + Deoxyadenosine => NH3 + Deoxyinosine | cytosol | 3.5.4.4 | CDD43110.1 | -
GTP diphosphohydrolase (diphosphate-forming) | H2O + GTP => PPi + 2 H+ + GMP | cytosol | 3.6.1.19, 3.6.1.8 | CDD40905.1 | -
2'-Deoxyguanosine 5'-diphosphate:oxidized-thioredoxin 2'-oxidoreductase | GDP + trdrd => H2O + dGDP + trdox | cytosol | 1.17.4.1 | CDD38227.1 or CDD45447.1 or CDD38352.1 | -
ATP diphosphohydrolase (diphosphate-forming) | H2O + ATP => PPi + AMP + 2 H+ | cytosol | 3.6.1.8 | CDD40905.1 | -
2'-Deoxyinosine-5'-triphosphate pyrophosphohydrolase | dITP + H2O => dIMP + PPi + 2 H+ | cytosol | 3.6.1.-, 3.6.1.19 | CDD37859.1 | -
Adenosine aminohydrolase | H2O + H+ + Adenosine => NH3 + Inosine | cytosol | 3.5.4.4 | CDD43110.1 | -
2'-Deoxyadenosine 5'-triphosphate:oxydized-thioredoxin 2'-oxidoreductase | ATP + trdrd => H2O + dATP + trdox | cytosol | 1.17.4.2 | CDD38406.1 | -
rxn04457 | 5-Hydroxy-2-oxo-4-ureido-2,5-dihydro-1H-imidazole-5-carboxylate => (R)-Allantoin + CO2 | cytosol | - | - | -
ATP:GDP phosphotransferase | ATP + GDP => ADP + GTP | cytosol | 2.7.4.6 | - | -

Subsystem: Purine metabolism